A KEGG organism pathway
Organism: Serratia sp. Tan611 (Prokaryotes > Bacteria > Enterobacteria > Serratia)
Projected from a reference pathway through KEGG orthologs, so not all of it need apply to this organism.
Only part of this genome's gene assignments is listed here.

## Genes
  fliC (TAN611_2895): flagellin [K02406]
  smf (TAN611_1544): Major fimbrial subunit SMF-1 [K07345]
  mrkA (TAN611_1561): Fimbrial subunit type 3 [K07345]

The pathway described above: Shigellosis - Serratia sp. Tan611
KEGG pathway sert05131
Class: Human Diseases > Infectious disease: bacterial
